One subsystem of CA1 (SystemsBioinformatics/pub-data), a genome-scale metabolic model of Lactiplantibacillus plantarum WCFS1: 14 reactions and 14 genes.
The model file names no subsystems; reactions are grouped by the subsystem or pathway that their identifiers have in BiGG, VMH, KEGG or MetaCyc, so a group may be only a fragment of its pathway.

1. Acetate kinase, EC 2.7.2.15
   ATP + Acetate <-> ADP + Acetyl phosphate  (cytosol)
   Genes: lp_0310
   Note: BioCyc: META:ACETATEKIN-RXN
BioPath Reaction: RXN00036
MetaNetX (MNX) Equation: MNXR390
KEGG Reaction: R00315
RHEA: 11352;11353;11354;11355
UniPathway Reaction: UCR00315;UER00458

2. Phosphotransacetylase, EC 2.3.1.8
   Phosphate + Acetyl-CoA <-> Coenzyme A + Acetyl phosphate  (cytosol)
   Genes: lp_0807
   Note: BioCyc: META:PHOSACETYLTRANS-RXN
BioPath Reaction: RXN01329
MetaNetX (MNX) Equation: MNXR4502
KEGG Reaction: R00230
RHEA: 19521;19522;19523;19524
UniPathway Reaction: UCR00230;UER00459

3. Aldose reductase (acetol)
   H+ + Nicotinamide adenine dinucleotide phosphate - reduced + Acetol -> (S)-Propane-1,2-diol + Nicotinamide adenine dinucleotide phosphate  (cytosol)
   Note: MetaNetX (MNX) Equation: MNXR684

4. Lactate racemase, EC 5.1.2.1
   L-Lactate <-> D-Lactate  (cytosol)
   Genes: lp_0104
   Note: BioCyc: META:LACTATE-RACEMASE-RXN
BioPath Reaction: RXN00541
MetaNetX (MNX) Equation: MNXR3361
RHEA: 10960;10961;10962;10963
KEGG Reaction: R01450

5. D-lactate dehydrogenase, EC 1.1.1.28
   Nicotinamide adenine dinucleotide + D-Lactate <-> H+ + Nicotinamide adenine dinucleotide - reduced + Pyruvate  (cytosol)
   Genes: lp_2057
   Note: BioCyc: META:DLACTDEHYDROGNAD-RXN
BioPath Reaction: RXN00296
MetaNetX (MNX) Equation: MNXR3212
RHEA: 16369;16370;16371;16372
KEGG Reaction: R00704

6. Pyruvate formate lyase, EC 2.3.1.54
   Coenzyme A + Pyruvate -> Acetyl-CoA + Formate  (cytosol)
   Genes: lp_2596 or lp_3313 or lp_3314 or (lp_2596 and lp_2598) or (lp_3313 and lp_3314)
   Note: BioCyc: META:PYRUVFORMLY-RXN
BioPath Reaction: RXN01365
MetaNetX (MNX) Equation: MNXR4175
KEGG Reaction: R00212
RHEA: 11844;11845;11846;11847
UniPathway Reaction: UCR00212;UER00891

7. Acetaldehyde dehydrogenase (acetylating), EC 1.2.1.10
   Nicotinamide adenine dinucleotide + Coenzyme A + Acetaldehyde <-> H+ + Nicotinamide adenine dinucleotide - reduced + Acetyl-CoA  (cytosol)
   Genes: lp_3662
   Note: BioCyc: META:ACETALD-DEHYDROG-RXN
MetaNetX (MNX) Equation: MNXR353
KEGG Reaction: R00228
RHEA: 23288;23289;23290;23291
UniPathway Reaction: UCR00228;UER00798

8. Succinyl-CoA:acetate CoA transferase, EC 2.8.3.18
   Succinyl-CoA + Acetate <-> Succinate + Acetyl-CoA  (cytosol)
   Note: RHEA: 35711;35712;35713;35714
BioCyc: META:RXN-8807
MetaNetX (MNX) Equation: MNXR11922
KEGG Reaction: R10343

9. Pyruvate flavodoxin oxidoreductase, EC 1.2.7.-, 1.2.7.1
   H+ + Coenzyme A + Pyruvate + Flavodoxin (oxidized) - obsolete -> CO2 + Acetyl-CoA + Flavodoxin (reduced) - obsolete  (cytosol)
   Genes: lp_1477
   Note: MetaNetX (MNX) Equation: MNXR83630

10. Pyruvate synthase
   Coenzyme A + Pyruvate + 2 Flavodoxin semi oxidized -> H+ + CO2 + Acetyl-CoA + 2 Flavodoxin reduced  (cytosol)
   Genes: lp_1477
   Note: MetaNetX (MNX) Equation: MNXR83965

11. Pyruvate Oxidase (2)
   Phosphate + H2O + 1.5 O2 + H+ + Pyruvate -> 2 Hydrogen peroxide + CO2 + Acetyl phosphate  (cytosol)
   Genes: lp_3587
   Note: MetaNetX (MNX) Equation: MNXR69769

12. Sodium transport out via ABC system, EC 3.6.3.15, 3.6.3.7
   ATP [cytosol] + H2O [cytosol] + Sodium [cytosol] -> ADP [cytosol] + Phosphate [cytosol] + H+ [cytosol] + Sodium [extracellular space]
   Genes: lp_1910

13. Alcohol dehydrogenase  reverse rxn  acetaldehyde   ethanol, EC 1.1.1.71
   H+ + Nicotinamide adenine dinucleotide - reduced + Acetaldehyde -> Nicotinamide adenine dinucleotide + Ethanol  (cytosol)
   Genes: lp_3614
   Note: BioCyc: META:ALCOHOL-DEHYDROG-RXN
BioPath Reaction: RXN01075
MetaNetX (MNX) Equation: MNXR648
KEGG Reaction: R00754
RHEA: 25290;25291;25292;25293
UniPathway Reaction: UCR00754;UER00767

14. Alcohol dehydrogenase (ethanol), EC 1.1.1.71
   Nicotinamide adenine dinucleotide + Ethanol <-> H+ + Nicotinamide adenine dinucleotide - reduced + Acetaldehyde  (cytosol)
   Genes: lp_0190 or lp_3614
   Note: BioCyc: META:ALCOHOL-DEHYDROG-RXN
BioPath Reaction: RXN01075
MetaNetX (MNX) Equation: MNXR648
KEGG Reaction: R00754
RHEA: 25290;25291;25292;25293
UniPathway Reaction: UCR00754;UER00767

Subsystem: Pyruvate metabolism